lane122s000528_shovill (franciscozorrilla/soil_auxo): genome-scale metabolic model of an organism or community that the file does not name
File lane122s000528_shovill.xml in the GitHub repository franciscozorrilla/soil_auxo.
Description: This model was built with CarveMe version 1.5.1

The model has 1672 reactions, 1152 metabolites and 986 genes. Metabolites by compartment: cytosol 746, extracellular space 216, periplasm 190.
The model file names no subsystems; reactions are grouped by the subsystem or pathway that their identifiers have in BiGG, VMH, KEGG or MetaCyc, so a group may be only a fragment of its pathway.

Subsystems (reactions, genes):
- Exchange and demand reactions: 217, 0
- Transport: 157, 189
- Transport, Inner Membrane: 153, 53
- Alternate Carbon Metabolism: 94, 80
- Nucleotide Salvage Pathway: 92, 53
- Transport, Outer Membrane Porin: 91, 1
- Cofactor and Prosthetic Group Biosynthesis: 87, 93
- Glycerophospholipid metabolism: 69, 7
- Transport, extracellular: 37, 59
- Inorganic Ion Transport and Metabolism: 34, 16
- Cell Envelope Biosynthesis: 33, 25
- Amino acids and related molecules: 32, 29
- Membrane Lipid Metabolism: 26, 15
- Murein Recycling: 25, 9
- Carbohydrates and related molecules: 24, 29
- Arginine and proline metabolism: 24, 32
- Purine and Pyrimidine Biosynthesis: 22, 21
- Methionine Metabolism: 22, 15
- Transport, Outer Membrane: 21, 1
- Valine, leucine, and isoleucine metabolism: 19, 17
- Glycolysis / Gluconeogenesis: 19, 31
- Tyrosine, Tryptophan, and Phenylalanine Metabolism: 18, 24
- Nucleotides and nucleic acids: 14, 11
- Lipids: 12, 19
- Oxidative Phosphorylation: 12, 16
- Murein Biosynthesis: 12, 6
- Cysteine Metabolism: 11, 14
- Folate Metabolism: 11, 14
- Glycine and Serine Metabolism: 11, 12
- Threonine and Lysine Metabolism: 10, 12
- Pentose phosphate pathway: 10, 11
- Citric Acid Cycle: 9, 15
- Amino Acid Metabolism: 9, 1
- Alanine and Aspartate Metabolism: 9, 16
- Nitrogen metabolism: 9, 4
- Histidine metabolism: 8, 8
- Valine, leucine and isoleucine degradation: 8, 10
- Phosphate and sulfur: 8, 3
- Pyruvate metabolism: 7, 7
- Butanoate metabolism: 7, 6
- Alternate Carbon and Nitrogen source, Amines and Polyamines Metabolism: 7, 0
- 4 hydroxyphenylacetate catabolism: 6, 2
- Coenzymes and prosthetic groups: 6, 7
- Membrane bioenergetics: 6, 19
- Aromatic Compounds Degradation, B Ketoadipate pathway: 5, 2
- Fatty Acid Degradation: 5, 9
- Glutamate metabolism: 5, 8
- Nucleotide Metabolism: 4, 4
- Methylglyoxal Metabolism: 4, 6
- Transport of unknown mechanism: 4, 0
- Pyrimidine metabolism: 4, 3
- Glyoxylate Metabolism: 4, 2
- Reactions with no subsystem: 4, 1
- Fatty Acid Metabolism: 4, 0
- Fatty acid synthesis: 4, 13
- 1 2 Propanediol Catabolism: 3, 1
- Propanoate metabolism: 3, 3
- Glycine, serine and threonine metabolism: 3, 2
- Glycerolipid metabolism: 3, 6
- ATP-driven transport: 3, 5
- Cell Envelope Biosynthesis, Cellulose Metabolism: 3, 0
- Purine metabolism: 3, 3
- Fatty acid activation: 3, 4
- Glyoxylate and dicarboxylate metabolism: 3, 5
- Central Metabolism: 3, 6
- Starch and sucrose metabolism: 3, 3
- Anaplerotic Reactions: 3, 5
- PHAs Metabolism: 2, 0
- Nucleotides: 2, 1
- Sulfur metabolism: 2, 1
- ROS Detoxification: 2, 6
- Sulfite metabolism: 2, 1
- Energy Metabolism: 2, 4
- Secondary transporters: 2, 2
- Riboflavin metabolism: 2, 2
- Fructose and mannose metabolism: 2, 3
- Tyrosine metabolism: 2, 1
- Biomass and maintenance functions: 2, 2
- Ubiquinone and other terpenoid-quinone biosynthesis: 1, 1
- Benzoate degradation: 1, 0
- Urea cycle and metabolism of amino groups: 1, 0
- Carbohydrate Metabolism: 1, 1
- Alternate Carbon, Butanediol Metabolism: 1, 7
- Pyruvate Met: 1, 1
- Purine metabolism (De novo): 1, 2
- Redox Metabolism: 1, 4
- Lysine degradation: 1, 0
- arsenate detoxification II: 1, 1
- Other function: 1, 1
- Other Amino Acid Metabolism: 1, 1
- Folate biosynthesis: 1, 1
- Alternate Carbon and Nitrogen source, D Amino acids Metabolism: 1, 0
- Alternate Carbon, Ascorbate and Aldarate Metabolism: 1, 0
- Beta oxidation of unsaturated fatty acids: 1, 0
- Methane metabolism: 1, 4
- Iron uptake and metabolism: 1, 0
- Galactose metabolism: 1, 1
- One carbon pool by folate: 1, 1
- Putative Transporters: 1, 1
- Alternate Carbon and Nitrogen source, Dipeptide Metabolism: 1, 0
- Calvin cycle/Pentose phosphate pathway: 1, 1
- Glutathione metabolism: 1, 1
- Phenylacetyl-CoA pathway: 1, 1
- Cholesterol metabolism: 1, 1
- Terpenoid backbone biosynthesis: 1, 1
- Aromatic Compound degradation: 1, 1
- ICIT transport: 1, 1
- Fatty acid elongation: 1, 8
- Channel-type facilitator: 1, 6
- Alternate Carbon: 1, 0
- Inositol Metabolism: 1, 1
- Nicotinate and nicotinamide metabolism: 1, 1
- Other: 1, 0
- Aromatic Acid Breakdown: 1, 1
- Photorespiration/Glyoxylate Degredation: 1, 2
- TCA cycle: 1, 3
- NAD Metabolism: 1, 2
- Vitamins and Cofactor Biosynthesis: 1, 1
- Translation: 1, 1
- Raffinose Metabolism: 1, 1
- Pentose and glucuronate interconversions: 1, 1
- Stickland Reaction: 1, 0
- Cofactor and Prosthetic Group Metabolism: 1, 4
- Thiamine metabolism: 1, 1
- Tryptophan metabolism: 1, 2
- Aminosugar metabolism: 1, 1
- UREA CYCLE: 1, 3

Biomass reaction Biomass reaction: 0.000223 10-Formyltetrahydrofolate + 0.513689 L-Alanine + 0.000223 S-Adenosyl-L-methionine + 0.295792 L-Arginine + 0.241055 L-Asparagine + 0.241055 L-Aspartate + 54.1248 ATP + 0.005205 Calcium + 0.005205 Chloride + 0.000576 Coenzyme A + 0.0001 Co2+ + 0.133508 CTP + 0.000709 Copper + 0.09158 L-Cysteine + 0.026166 DATP + 0.027017 DCTP + 0.027017 DGTP + 0.026166 DTTP + 0.000223 Flavin adenine dinucleotide oxidized + 0.006715 Fe2+ + 0.007808 Iron (Fe3+) + 0.26316 L-Glutamine + 0.26316 L-Glutamate + 0.612638 Glycine + 0.215096 GTP + 48.6015 H2O + 0.094738 L-Histidine + 0.290529 L-Isoleucine + 0.195193 Potassium + 0.450531 L-Leucine + 0.343161 L-Lysine + 0.153686 L-Methionine + 0.008675 Magnesium + 0.000223 5,10-Methylenetetrahydrofolate + 0.000691 Manganese + 0.0001 Menaquinol 8 + 0.001831 Nicotinamide adenine dinucleotide + 0.000447 Nicotinamide adenine dinucleotide phosphate + 0.185265 L-Phenylalanine + 0.221055 L-Proline + 0.000223 Pyridoxal 5'-phosphate + 0.000223 Riboflavin C17H20N4O6 + 0.215792 L-Serine + 0.004338 Sulfate + 0.000223 5,6,7,8-Tetrahydrofolate + 0.000223 Thiamine diphosphate + 0.253687 L-Threonine + 0.056843 L-Tryptophan + 0.137896 L-Tyrosine + 0.1 Undecaprenyl-diphospho-N-acetylmuramoyl-(N-acetylglucosamine)-L-ala-D-glu-meso-2,6-diaminopimeloyl-D-ala-D-ala + 0.144104 UTP + 0.423162 L-Valine + 0.000341 Zinc => 53.95 ADP + 53.95 H+ + 53.9457 Phosphate + 0.773903 Diphosphate